Generated by homology with MetaCyc database (JunGeng/Microbiota-D3): methylerythritol phosphate pathway I
Organism: Fusobacterium periodonticum
5 reactions and 6 genes.

1. 1-deoxy-D-xylulose-5-phosphate synthase;1-deoxy-D-xylulose 5-phosphate synthase;1-deoxyxylulose-5-phosphate synthase, EC 2.2.1.7
   D-glyceraldehyde 3-phosphate + H+ + pyruvate → CO2 + 1-deoxy-D-xylulose 5-phosphate  (system)
   Genes: WP_008793300.1 or WP_008793410.1

2. 1-deoxy-D-xylulose 5-phosphate reductoisomerase;1-deoxy-D-ribulose 5-phosphate reductoisomerase, EC 1.1.1.267
   2-C-methyl-D-erythritol 4-phosphate + NADP+ ⇌ 1-deoxy-D-xylulose 5-phosphate + NADPH + H+  (system)
   Genes: WP_008793349.1

3. 4-(cytidine 5'-diphospho)-2-C-methyl-D-erythritol kinase;4-diphosphocytidyl-2-C-methyl-D-erythritol kinase, EC 2.7.1.148
   4-(cytidine 5'-diphospho)-2-C-methyl-D-erythritol + ATP → 2-phospho-4-(cytidine 5'-diphospho)-2-C-methyl-D-erythritol + ADP + H+  (system)
   Genes: WP_035468053.1

4. 2-C-methyl-D-erythritol 2,4-cyclodiphosphate synthase;2C-methyl-D-erythritol 2,4-cyclodiphosphate synthase, EC 4.6.1.12
   2-phospho-4-(cytidine 5'-diphospho)-2-C-methyl-D-erythritol → 2-C-methyl-D-erythritol-2,4-cyclodiphosphate + CMP  (system)
   Genes: WP_005966136.1

5. 1-hydroxy-2-methyl-2-(E)-butenyl 4-diphosphate synthase, EC 1.17.7.3
   2-C-methyl-D-erythritol-2,4-cyclodiphosphate + Reduced-flavodoxins → (E)-4-hydroxy-3-methylbut-2-en-1-yl diphosphate + Oxidized-flavodoxins + H+ + H2O  (system)
   Genes: WP_008793142.1

Genes: WP_008793142.1, WP_005966136.1, WP_008793300.1, WP_008793410.1, WP_008793349.1, WP_035468053.1